One subsystem of KBase model GCF_000062885.1, a genome-scale metabolic model of Saccharopolyspora erythraea NRRL 2338: 20 reactions and 34 genes.
The model file names no subsystems; reactions are grouped by the subsystem or pathway that their identifiers have in BiGG, VMH, KEGG or MetaCyc, so a group may be only a fragment of its pathway.

reaction | equation | compartment | EC | gene rule | PMID
beta-D-Glucose:NAD+ 1-oxoreductase | NAD + beta-D-Glucose <-> NADH + H+ + Gluconolactone | cytosol | 1.1.1.118, 1.1.1.47 | SACE_RS23995 | -
beta-D-Glucose:NADP+ 1-oxoreductase | NADP + beta-D-Glucose <-> NADPH + H+ + Gluconolactone | cytosol | 1.1.1.119, 1.1.1.47 | SACE_RS23995 | -
D-Glucono-1,5-lactone lactonohydrolase | H2O + Gluconolactone -> H+ + GLCN | cytosol | 3.1.1.17 | SACE_RS05885 and SACE_RS18365 | -
D-gluconate hydro-lyase (2-dehydro-3-deoxy-D-gluconate-forming) | GLCN -> H2O + 2-keto-3-deoxygluconate | cytosol | 4.2.1.140, 4.2.1.39 | SACE_RS19900 and SACE_RS21065 and SACE_RS12595 | -
ATP:2-dehydro-3-deoxy-D-gluconate 6-phosphotransferase | ATP + 2-keto-3-deoxygluconate <-> ADP + H+ + 2-Keto-3-deoxy-6-phosphogluconate | cytosol | 2.7.1.178, 2.7.1.45 | SACE_RS23930 and SACE_RS28655 | -
2-dehydro-3-deoxy-D-gluconate-6-phosphate D-glyceraldehyde-3-phosphate-lyase | 2-Keto-3-deoxy-6-phosphogluconate <-> Pyruvate + Glyceraldehyde3-phosphate | cytosol | 4.1.2.-, 4.1.2.14 | eda [SACE_RS08560] and SACE_RS23935 and SACE_RS28650 | -
sedoheptulose-7-phosphate:D-glyceraldehyde-3-phosphate glyceronetransferase | Glyceraldehyde3-phosphate + Sedoheptulose7-phosphate <-> D-fructose-6-phosphate + D-Erythrose4-phosphate | cytosol | 2.2.1.2 | tal [SACE_RS10560] | -
2-deoxy-D-ribose-5-phosphate acetaldehyde-lyase (D-glyceraldehyde-3-phosphate-forming) | deoxyribose-5-phosphate <-> Acetaldehyde + Glyceraldehyde3-phosphate | cytosol | 4.1.2.4 | deoC [SACE_RS31575] | -
Sedoheptulose-7-phosphate:D-glyceraldehyde-3-phosphate glycolaldehyde transferase | Glyceraldehyde3-phosphate + Sedoheptulose7-phosphate <-> ribose-5-phosphate + D-Xylulose5-phosphate | cytosol | 2.2.1.1 | (tkt [SACE_RS10565] and SACE_RS16125) or (SACE_RS21100 and SACE_RS27620) or (SACE_RS21095 and SACE_RS27625) | -
D-ribose-5-phosphate aldose-ketose-isomerase | ribose-5-phosphate <-> D-Ribulose5-phosphate | cytosol | 5.3.1.6 | SACE_RS06605 and SACE_RS25160 and SACE_RS23100 | -
D-Ribulose-5-phosphate 3-epimerase | D-Ribulose5-phosphate <-> D-Xylulose5-phosphate | cytosol | 5.1.3.1 | rpe [SACE_RS10370] | -
D-Xylulose 5-phosphate D-glyceraldehyde-3-phosphate-lyase (adding phosphate; acetyl-phosphate-forming) | Phosphate + D-Xylulose5-phosphate -> H2O + Glyceraldehyde3-phosphate + Acetylphosphate | cytosol | 4.1.2.22, 4.1.2.9 | SACE_RS09410 | -
ATP:D-ribose 5-phosphotransferase | ATP + D-Ribose <-> ADP + H+ + ribose-5-phosphate | cytosol | 2.7.1.15 | SACE_RS05995 and SACE_RS15670 and rbsK [SACE_RS06205] | -
ATP:D-ribose-5-phosphate diphosphotransferase | ATP + ribose-5-phosphate <-> AMP + H+ + PRPP | cytosol | 2.7.6.1 | SACE_RS04020 | -
ATP:D-Gluconate 6-phosphotransferase | ATP + GLCN <-> ADP + H+ + 6-Phospho-D-gluconate | cytosol | 2.7.1.12 | SACE_RS16270 | -
6-Phospho-D-gluconate hydro-lyase(2-dehydro-3-deoxy-6-phospho-D-gluconate-forming) | 6-Phospho-D-gluconate -> H2O + 2-Keto-3-deoxy-6-phosphogluconate | cytosol | 4.2.1.12 | edd [SACE_RS08565] | -
6-Phospho-D-gluconate:NADP+ 2-oxidoreductase (decarboxylating) | NADP + 6-Phospho-D-gluconate -> NADPH + CO2 + D-Ribulose5-phosphate | cytosol | 1.1.1.351, 1.1.1.44 | gndA [SACE_RS21315] and gnd [SACE_RS00015] | -
Deoxyribokinase | ADP + H+ + deoxyribose-5-phosphate <-> ATP + Thyminose | cytosol | 2.7.1.15 | SACE_RS05995 and SACE_RS15670 and rbsK [SACE_RS06205] | -
beta-D-Glucose-6-phosphate:NADP+ 1-oxoreductase | NADP + beta-D-Glucose 6-phosphate <-> NADPH + H+ + 6-phospho-D-glucono-1-5-lactone | cytosol | 1.1.1.49 | zwf [SACE_RS10550] | -
6-Phospho-D-glucono-1,5-lactone lactonohydrolase | H2O + 6-phospho-D-glucono-1-5-lactone -> H+ + 6-Phospho-D-gluconate | cytosol | 3.1.1.31 | pgl [SACE_RS10540] | -

Genes: SACE_RS19900, SACE_RS21065, SACE_RS12595, SACE_RS23995, eda, SACE_RS23935, SACE_RS28650, SACE_RS06605, SACE_RS25160, SACE_RS23100, SACE_RS05995, SACE_RS15670, rbsK, edd, SACE_RS23930, SACE_RS28655, rpe, pgl, tal, deoC, SACE_RS04020, gndA, gnd, SACE_RS09410, tkt, SACE_RS16125, SACE_RS21100, SACE_RS27620, SACE_RS21095, SACE_RS27625, SACE_RS16270, zwf, SACE_RS05885, SACE_RS18365

Subsystem: Pentose phosphate pathway